One subsystem of 1095772.3 (emmamglass/ProbioticsAndWomensHealth), a genome-scale metabolic model of Timonella senegalensis JC301: 6 reactions and 21 genes.
The model file names no subsystems; reactions are grouped by the subsystem or pathway that their identifiers have in BiGG, VMH, KEGG or MetaCyc, so a group may be only a fragment of its pathway.
The model names genes by KEGG entries, such as met:M446_5479. These are probably homologs, not this organism's own genes.

reaction | equation | compartment | EC | gene rule | PMID
ATP:selenate adenylyltransferase | Selenate + ATP ⇌ Adenylylselenate + PPi | cytosol | 2.7.7.4 | met:M446_5479 or lxl:KDY119_00916 or hoe:IMCC20628_04704 or trb:HB776_07385 or xce:Xcel_0715 or pmob:HG718_01310 or bbt:BBta_6984 or ndk:I601_1780 or cceu:CBR64_13970 | -
O-phosphorylhomoserine phosphate-lyase (adding selenocysteine) | Selenocysteine + O-Phosphorylhomoserine ⇌ Selenocystathionine + Phosphate | cytosol | 2.5.1.48 | oek:FFI11_010120 | -
Selenocystathionine L-homocysteine-lyase (deaminating) | H2O + Selenocystathionine ⇌ NH3 + Pyruvate + Selenohomocysteine | cytosol | 4.4.1.8 | fno:Fnod_0217 or jde:Jden_2509 | -
5-methyltetrahydropteroyltri-L-glutamate:L-selenohomocysteine Se-methyltransferase | Selenohomocysteine + 5-Methyltetrahydropteroyltri-L-glutamate ⇌ Selenomethionine + Tetrahydropteroyltri-L-glutamate | cytosol | 2.1.1.13, 2.1.1.14 | ske:Sked_00580 or gry:D7I44_01340 or daa:AKL17_2636 | -
Hydrogen selenide:NADP+ oxidoreductase | 3 NADPH + 4 H+ + Selenite ⇌ 3 H2O + 3 NADP + Selenide | cytosol | 1.8.1.-, 1.8.1.9 | tsm:ASU32_13775 or cceu:CBR64_07585 or pter:C2L65_42890 or tfa:BW733_11380 or fll:EI427_00450 or req:REQ_25220 | -
methaneselenol:NADP+ oxidoreductase | Methylselenic acid + 2 NADPH + 3 H+ ⇌ Methaneselenol + 2 H2O + 2 NADP | cytosol | 1.8.1.9 | tsm:ASU32_13775 or cceu:CBR64_07585 or pter:C2L65_42890 or tfa:BW733_11380 or fll:EI427_00450 or req:REQ_25220 | -

Genes: ske:Sked_00580, gry:D7I44_01340, daa:AKL17_2636, met:M446_5479, lxl:KDY119_00916, hoe:IMCC20628_04704, trb:HB776_07385, xce:Xcel_0715, pmob:HG718_01310, bbt:BBta_6984, ndk:I601_1780, cceu:CBR64_13970, oek:FFI11_010120, tsm:ASU32_13775, cceu:CBR64_07585, pter:C2L65_42890, tfa:BW733_11380, fll:EI427_00450, req:REQ_25220, fno:Fnod_0217, jde:Jden_2509

Subsystem: Selenocompound metabolism